AGORA2 Salmonella enterica subsp enterica serovar Agona str 11 A 05: Pentose phosphate pathway
Organism: Salmonella enterica subsp enterica serovar Agona str 11 A 05
30 reactions and 54 genes.

1. 5-dehydro-D-gluconate reductase, EC 1.1.1.69
   5-Dehydro-D-gluconate + H+ + NADPH <=> D-gluconate + NADP+  (cytosol)
   Genes: (SA11_RS20740 or SA11_RS12355) or (WP_000125688.1 or WP_000998688.1)

2. D-Glucono-1,5-lactone lactonohydrolase, EC 3.1.1.17
   Gluconolactone + H2O <=> D-gluconate + H+  (cytosol)
   Genes: WP_000210991.1

3. Gluconate dehydratase, EC 4.2.1.39
   D-gluconate => 2-Dehydro-3-deoxy-D-gluconate + H2O  (cytosol)
   Genes: SA11_RS14180 or WP_001273722.1

4. gluconokinase, EC 2.7.1.12
   ATP + D-gluconate => 6-Phospho-D-gluconate + ADP + H+  (cytosol)
   Genes: (SA11_RS14930 or WP_000108340.1 or SA11_RS12345) or (SA11_RS14930 or SA11_RS12345 or WP_000108340.1)

5. 6-phosphogluconate dehydratase, EC 4.2.1.12
   6-Phospho-D-gluconate => 2-Dehydro-3-deoxy-D-gluconate 6-phosphate + H2O  (cytosol)
   Genes: 1265643.3.2799_2.peg

6. 2-dehydro-3-deoxy-phosphogluconate aldolase, EC 4.1.2.14
   2-Dehydro-3-deoxy-D-gluconate 6-phosphate => Glyceraldehyde 3-phosphate + Pyruvate  (cytosol)

7. Transaldolase, EC 2.2.1.2
   Glyceraldehyde 3-phosphate + Sedoheptulose 7-phosphate <=> D-Erythrose 4-phosphate + D-Fructose 6-phosphate  (cytosol)
   Genes: 1265643.3.1933_41.peg or 1265643.3.2375_41.peg

8. Sedoheptulose 1,7-bisphosphate D-glyceraldehyde-3-phosphate-lyase, EC 4.1.2.13
   Sedoheptulose 1,7-bisphosphate <=> Dihydroxyacetone phosphate + D-Erythrose 4-phosphate  (cytosol)
   Genes: SA11_RS07515 or SA11_RS23990

9. Transketolase, EC 2.2.1.1
   D-Erythrose 4-phosphate + D-xylulose 5-phosphate(2-) <=> D-Fructose 6-phosphate + Glyceraldehyde 3-phosphate  (cytosol)
   Genes: 1265643.3.140_42.peg or 1265643.3.1934_42.peg or 1265643.3.590_44.peg or 1265643.3.591_43.peg

10. D-xylulose-5-phosphate:thiamin diphosphate glycolaldehydetransferase
   H+ + Thiamine diphosphate + D-xylulose 5-phosphate(2-) <=> alpha,beta-Dihydroxyethyl-ThDP + Glyceraldehyde 3-phosphate  (cytosol)
   Genes: WP_000006778.1

11. Transketolase, EC 2.2.1.1
   alpha-D-Ribose 5-phosphate + D-xylulose 5-phosphate(2-) <=> Glyceraldehyde 3-phosphate + Sedoheptulose 7-phosphate  (cytosol)
   Genes: 1265643.3.140_42.peg or 1265643.3.1934_42.peg or 1265643.3.590_44.peg or 1265643.3.591_43.peg

12. ATPSedoheptulose 7-phosphate 1-phosphotransferase, EC 2.7.1.11
   ATP + Sedoheptulose 7-phosphate => ADP + H+ + Sedoheptulose 1,7-bisphosphate  (cytosol)
   Genes: SA11_RS25105

13. Phosphogluconate Dehydrogenase, EC 1.1.1.351, 1.1.1.44
   6-Phospho-D-gluconate + NADP+ => CO2 + NADPH + D-ribulose 5-phosphate(2-)  (cytosol)
   Genes: 1265643.3.3748_18.peg

14. Ribulose 5-Phosphate 3-Epimerase, EC 5.1.3.1
   D-ribulose 5-phosphate(2-) <=> D-xylulose 5-phosphate(2-)  (cytosol)
   Genes: (SA11_RS25465 or WP_000816286.1 or SA11_RS27535) or (SA11_RS23715 or WP_001747576.1)

15. Ribose-5-Phosphate Isomerase, EC 5.3.1.6
   alpha-D-Ribose 5-phosphate <=> D-ribulose 5-phosphate(2-)  (cytosol)
   Genes: SA11_RS07540 or WP_000189741.1

16. Deoxyribokinase, EC 2.7.1.15
   ATP + 2-deoxy-D-ribose => 2-deoxy-D-ribose 5-phosphate(2-) + ADP + H+  (cytosol)
   Genes: WP_000350272.1 or WP_000844730.1 or SA11_RS24945 or WP_001520529.1 or SA11_RS13685

17. Deoxyribose-Phosphate Aldolase, EC 4.1.2.4
   2-deoxy-D-ribose 5-phosphate(2-) => Acetaldehyde + Glyceraldehyde 3-phosphate  (cytosol)

18. 2-Deoxy-D-Ribose 1-Phosphate 1, 5-Phosphomutase Ec:5.4.2.7
   2-Deoxy-D-ribose 1-phosphate <=> 2-deoxy-D-ribose 5-phosphate(2-)  (cytosol)
   Genes: (SA11_RS17750 or WP_000816454.1) or SA11_RS13070

19. glucose 6-phosphate dehydrogenase
   D-Glucose 6-phosphate + NADP+ => 6-phospho-D-glucono-1,5-lactone + H+ + NADPH  (cytosol)
   Genes: SA11_RS19480 or (WP_000301711.1 or WP_000240837.1)

20. 6-Phosphogluconolactonase, EC 3.1.1.31
   6-phospho-D-glucono-1,5-lactone + H2O => 6-Phospho-D-gluconate + H+  (cytosol)
   Genes: 1265643.3.4434_32.peg

21. Glucose dehydrogenase (ubiquinone-8 as acceptor), periplasmatic
   D-glucose [periplasm] + H2O [periplasm] + Ubiquinone-8 [cytosol] => D-gluconate [periplasm] + H+ [periplasm] + Ubiquinol-8 [cytosol]

22. ATP:Sedoheptulose 1-Phosphotransferase, EC 2.7.1.3
   Sedoheptulose + ATP <=> Sedoheptulose 1-phosphate + ADP + H+  (cytosol)
   Genes: SA11_RS25230

23. L-idonate 5-dehydrogenase, EC 1.1.1.264
   5-Dehydro-D-gluconate + H+ + NADH <=> L-Idonate + NAD+  (cytosol)
   Genes: (SA11_RS20730 or SA11_RS12350 or WP_001131634.1 or WP_000453362.1) or (SA11_RS20730 or WP_001131634.1 or SA11_RS12350 or WP_000453362.1)

24. L-indonate 5-dehydrogenase (NADP), EC 1.1.1.264
   5-Dehydro-D-gluconate + H+ + NADPH => L-Idonate + NADP+  (cytosol)
   Genes: (WP_000453362.1 or SA11_RS20730 or WP_001131634.1 or SA11_RS12350) or (SA11_RS12350 or WP_001131634.1 or SA11_RS20730 or WP_000453362.1)

25. Phosphopentomutase, EC 5.4.2.-, 5.4.2.2, 5.4.2.7
   alpha-D-Ribose 1-phosphate <=> alpha-D-Ribose 5-phosphate  (cytosol)
   Genes: (SA11_RS17750 or WP_000816454.1) or SA11_RS13070

26. Phosphoribosylpyrophosphate Synthetase, EC 2.7.6.1
   ATP + alpha-D-Ribose 5-phosphate <=> AMP + H+ + 5-Phospho-alpha-D-ribose 1-diphosphate  (cytosol)
   Genes: (SA11_RS19950 or WP_001518537.1) or WP_000226841.1

27. Ribokinase, EC 2.7.1.15
   ATP + D-ribose => ADP + H+ + alpha-D-Ribose 5-phosphate  (cytosol)
   Genes: WP_000844730.1 or WP_000350272.1 or SA11_RS13685 or WP_001520529.1 or SA11_RS24945

28. D-Ribulokinase, EC 2.7.1.47
   ATP + D-ribulose => ADP + H+ + D-ribulose 5-phosphate(2-)  (cytosol)
   Genes: (WP_000951827.1 or SA11_RS11285) or (SA11_RS24020 or WP_001182167.1)

29. L-ribulokinase (L-ribulose), EC 2.7.1.16
   ATP + L-Ribulose => ADP + H+ + L-Ribulose 5-phosphate  (cytosol)
   Genes: SA11_RS11285 or WP_000951827.1

30. Xylulokinase, EC 2.7.1.17
   ATP + D-xylulose => ADP + H+ + D-xylulose 5-phosphate(2-)  (cytosol)
   Genes: SA11_RS14370

Genes: SA11_RS20740, SA11_RS12355, WP_000125688.1, WP_000998688.1, WP_000350272.1, WP_000844730.1, SA11_RS24945, WP_001520529.1, SA11_RS13685, 1265643.3.2799_2.peg, SA11_RS07515, SA11_RS23990, WP_000210991.1, SA11_RS19480, WP_000301711.1, WP_000240837.1, SA11_RS14180, WP_001273722.1, 1265643.3.3748_18.peg, SA11_RS14930, WP_000108340.1, SA11_RS12345, SA11_RS25230, SA11_RS20730, SA11_RS12350, WP_001131634.1, WP_000453362.1, SA11_RS25105, 1265643.3.4434_32.peg, SA11_RS17750, WP_000816454.1, SA11_RS13070, SA11_RS19950, WP_001518537.1, WP_000226841.1, WP_000951827.1, SA11_RS11285, SA11_RS24020, WP_001182167.1, SA11_RS25465, WP_000816286.1, SA11_RS27535, SA11_RS23715, WP_001747576.1, SA11_RS07540, WP_000189741.1, 1265643.3.1933_41.peg, 1265643.3.2375_41.peg, WP_000006778.1, 1265643.3.140_42.peg, 1265643.3.1934_42.peg, 1265643.3.590_44.peg, 1265643.3.591_43.peg, SA11_RS14370